One subsystem of iJSPcarbinolicus (Fxe/biomodels), a genome-scale metabolic model of an organism or community that the file does not name: 3 reactions and 11 genes.
The model file names no subsystems; reactions are grouped by the subsystem or pathway that their identifiers have in BiGG, VMH, KEGG or MetaCyc, so a group may be only a fragment of its pathway.

1. mercury(II) reductase
   Mercury charged 2 Hg + Nicotinamide adenine dinucleotide phosphate - reduced <=> H+ + Mercury (uncharged) + Nicotinamide adenine dinucleotide phosphate
   Genes: Pcar_2535

2. pyruvate synthase
   Coenzyme A + fdxo-4_2 + Pyruvate <=> Acetyl-CoA + CO2 + fdxr-4_2 + H+
   Genes: (Pcar_1238 and Pcar_1240 and Pcar_1239) or Pcar_0377 or Pcar_1034 or (Pcar_1545 and Pcar_1546 and Pcar_1544 and Pcar_1547)

3. pyruvate phosphate dikinase, EC 2.7.9.1
   ATP C10H12N5O13P3 + Phosphate + Pyruvate => AMP C10H12N5O7P + H+ + Phosphoenolpyruvate + Diphosphate
   Genes: Pcar_0600

Genes: Pcar_2535, Pcar_1238, Pcar_1240, Pcar_1239, Pcar_0377, Pcar_1034, Pcar_1545, Pcar_1546, Pcar_1544, Pcar_1547, Pcar_0600

Subsystem: Central Metabolism